Citric Acid Cycle in an organism or community that the file does not name
Subsystem of LF_bin_27_pep (JianfengLiu1/Biohydrogen_GEMs_iMeta), a genome-scale metabolic model of an organism or community that the file does not name. It holds 6 reactions and 5 genes.
The model file names no subsystems; reactions are grouped by the subsystem or pathway that their identifiers have in BiGG, VMH, KEGG or MetaCyc, so a group may be only a fragment of its pathway.

- Fumarate + H2O ⇌ L-Malate in the cytosol. Fumarase (EC 4.2.1.2), encoded by LF_bin_27_GM000986 and LF_bin_27_GM000987.
- L-Malate + Nicotinamide adenine dinucleotide ⇌ H+ + Nicotinamide adenine dinucleotide - reduced + Oxaloacetate in the cytosol. Malate dehydrogenase (EC 1.1.1.299, 1.1.1.37), encoded by LF_bin_27_GM000969 or LF_bin_27_GM001589.
- Acetyl-CoA + H2O + Oxaloacetate → Citrate + Coenzyme A + H+ in the cytosol. Citrate synthase (EC 2.3.3.1, 2.3.3.16, 2.3.3.3), no gene assigned.
- Citrate ⇌ Isocitrate in the cytosol. Aconitate hydratase (EC 4.2.1.3), no gene assigned.
- Isocitrate + Nicotinamide adenine dinucleotide phosphate ⇌ 2-Oxoglutarate + CO2 + Nicotinamide adenine dinucleotide phosphate - reduced in the cytosol. Isocitrate dehydrogenase (NADP) (EC 1.1.1.42), no gene assigned.
- 2-Oxoglutarate + Coenzyme A + Nicotinamide adenine dinucleotide → CO2 + Nicotinamide adenine dinucleotide - reduced + Succinyl-CoA in the cytosol. 2-Oxogluterate dehydrogenase (EC 1.2.1.52, 1.2.4.2, 1.8.1.4, 2.3.1.61), encoded by LF_bin_27_GM001221.

Genes: LF_bin_27_GM001221, LF_bin_27_GM000986, LF_bin_27_GM000987, LF_bin_27_GM000969, LF_bin_27_GM001589